Transport, Outer Membrane in an organism or community that the file does not name
Subsystem of SRR9221974.asm1 (Gibbons-Lab/2021_microbiome_course_data), a genome-scale metabolic model of an organism or community that the file does not name. It holds 33 reactions.
The model file names no subsystems; reactions are grouped by the subsystem or pathway that their identifiers have in BiGG, VMH, KEGG or MetaCyc, so a group may be only a fragment of its pathway.

reaction | equation | compartment | EC | gene rule | PMID
1,4-alpha-D-glucan transport via diffusion (extracellular to periplasm) irreversible | 1,4-alpha-D-glucan [extracellular space] -> 1,4-alpha-D-glucan [periplasm] | several | 2.4.1.161 | - | -
2 5 diketo D gluconate transport via diffusion  extracellular to periplasm | 2,5-diketo-D-gluconate [extracellular space] <-> 2,5-diketo-D-gluconate [periplasm] | several | - | - | -
P-aminobenzoyl glutamate transport via diffusion (extracellular to periplasm) | 4-aminobenzoyl-glutamate [extracellular space] <-> 4-aminobenzoyl-glutamate [periplasm] | several | - | - | -
Ai2 transport, outer membrane | (2R,4S)-2-methyl-2,3,3,4-tetrahydroxytetrahydrofuran [extracellular space] <-> (2R,4S)-2-methyl-2,3,3,4-tetrahydroxytetrahydrofuran [periplasm] | several | - | - | -
L Alaninylhistidine transport via diffusion  extracellular to periplasm | L alaninylhistidine [extracellular space] <-> L alaninylhistidine [periplasm] | several | - | - | -
L Alaninylleucine transport via diffusion  extracellular to periplasm | L alaninylleucine [extracellular space] <-> L alaninylleucine [periplasm] | several | - | - | -
L Alaninylthreonine transport via diffusion  extracellular to periplasm | L alaninylthreonine [extracellular space] <-> L alaninylthreonine [periplasm] | several | - | - | -
L Alaninyltryptophan transport via diffusion  extracellular to periplasm | L alaninyltryptophan [extracellular space] <-> L alaninyltryptophan [periplasm] | several | - | - | -
Benzoate transport via diffusion (extracellular to periplasm) | Benzoate [extracellular space] <-> Benzoate [periplasm] | several | - | - | -
L Carnosine transport via diffusion  extracellular to periplasm | L-Carnosine [extracellular space] <-> L-Carnosine [periplasm] | several | - | - | -
Co transport via diffusion (extracellular to periplasm) | Carbon monoxide [extracellular space] <-> Carbon monoxide [periplasm] | several | - | none (spontaneous) | -
Creatine transport via diffusion  extracellular to periplasm | Creatine cytosol [extracellular space] <-> Creatine cytosol [periplasm] | several | - | - | -
FAD transport, outer membrane | FAD [periplasm] <-> FAD [extracellular space] | several | - | - | -
Ferric-dicitrate transport via ton system (extracellular) | Fe(III)dicitrate [extracellular space] + H+ [periplasm] -> Fe(III)dicitrate [periplasm] + H+ [cytosol] | several | - | - | -
Fe-enterobactin transport via ton system (extracellular) | Fe-enterobactin [extracellular space] + H+ [periplasm] -> Fe-enterobactin [periplasm] + H+ [cytosol] | several | - | - | -
FMN transport, outer membrane | FMN C17H19N4O9P [periplasm] <-> FMN C17H19N4O9P [extracellular space] | several | - | - | -
L Glycinylglutamine transport via diffusion  extracellular to periplasm | L glycinylglutamine [extracellular space] <-> L glycinylglutamine [periplasm] | several | - | - | -
L Histidinylglycine transport via diffusion  extracellular to periplasm | L glycinylglutamate [extracellular space] <-> L glycinylglutamate [periplasm] | several | - | - | -
L Glycinylglycine transport via diffusion  extracellular to periplasm | Glycylglycine [extracellular space] <-> Glycylglycine [periplasm] | several | - | - | -
L Glycinylmethionine transport via diffusion  extracellular to periplasm | L Glycinylmethionine [extracellular space] <-> L Glycinylmethionine [periplasm] | several | - | - | -
L GlyPhe transport via diffusion  extracellular to periplasm | Glycylphenylalanine [extracellular space] <-> Glycylphenylalanine [periplasm] | several | - | - | -
L Glycinylserine transport via diffusion  extracellular to periplasm | L glycinylserine [extracellular space] <-> L glycinylserine [periplasm] | several | - | - | -
Bicarbonate transport via diffusion (extracellular to periplasm) | Bicarbonate [extracellular space] <-> Bicarbonate [periplasm] | several | - | - | -
L Histidinylglycine transport via diffusion  extracellular to periplasm | L histidinylglycine [extracellular space] <-> L histidinylglycine [periplasm] | several | - | - | -
L Histidinylhistidine transport via diffusion  extracellular to periplasm | L histidinylhistidine [extracellular space] <-> L histidinylhistidine [periplasm] | several | - | - | -
Indole 3 acetate transport  exterior | Indole 3 acetate [periplasm] <-> Indole 3 acetate [extracellular space] | several | - | - | -
Leucylleucine transport via diffusion  extracellular to periplasm | Leucylleucine [extracellular space] <-> Leucylleucine [periplasm] | several | - | - | -
MaltoseMaltotriose transport via diffusion (extracellular to periplasm) irreversible | Maltose [extracellular space] -> Maltose [periplasm] | several | - | - | -
Cytosine transport in via diffusion | 5-Methylcytosine [extracellular space] <-> 5-Methylcytosine [periplasm] | several | - | - | -
Nitrogen exchange, diffusion (extra-organism to periplasm) | Nitrogen [extracellular space] <-> Nitrogen [periplasm] | several | - | - | -
Salmochelin S4 Fe III transport via ton system extracellular | H+ [periplasm] + Salmochelin-S4-Fe-III [extracellular space] -> H+ [cytosol] + Salmochelin-S4-Fe-III [periplasm] | several | - | - | -
Trinitrotoluene transport via diffusion  extracellular to periplasm  irreversible | 2 4 6 Trinitrotoluene [extracellular space] -> 2 4 6 Trinitrotoluene [periplasm] | several | - | - | -
Uridine transport via diffusion (extracellular to periplasm) | Uridine [extracellular space] <-> Uridine [periplasm] | several | - | - | -